Biotin metabolism in Lactobacillus buchneri NRRL B 30929
Subsystem of AGORA2 Lactobacillus buchneri NRRL B 30929, a genome-scale metabolic model of Lactobacillus buchneri NRRL B 30929, version 2.01. It holds 3 reactions and 8 genes.
Reactions are grouped by the subsystem they have in other AGORA2 strains.

reaction | equation | compartment | EC | gene rule | PMID
BAAH: Biotin-amide amidohydrolase | Biotin amide + H2O ⇌ Biotin + Ammonium | cytoplasm | - | LBUC_RS00870 or LBUC_RS12055 or WP_013729106.1 or LBUC_RS09955 | -
BTNCLi: biotin-carboxyl-carrier-protein:carbon-dioxide ligase (ADP-forming) | Holocarboxylase (biotin covalent bound to Lys residue of apoC) + ATP + Bicarbonate → ADP + Carboxybiotin-carboxyl-carrier protein + H+ + phosphate | cytoplasm | - | (LBUC_RS08610 and unknown gene and LBUC_RS08600 and LBUC_RS08580) or WP_013727199.1 | -
BTND1: Biotinidase (Biotin) | Biocytin + H2O → Biotin + L-lysine | cytoplasm | 3.5.1.12 | LBUC_RS12055 or LBUC_RS09955 or WP_013729106.1 or LBUC_RS00870 | -